De Novo Triacylglycerol Biosynthesis TG(18:0/22:5(7Z,10Z,13Z,16Z,19Z)/22:4(7Z,10Z,13Z,16Z)) (SMP0018831, PW019706)

Organism: Homo sapiens
Category: Metabolic

Description
A triglyceride (TG, triacylglycerol, TAG, or triacylglyceride) is an ester derived from glycerol and three fatty acids. Triglycerides are the main constituents of body fat in humans and other animals, as well as vegetable fat. They are also present in the blood to enable the bidirectional transference of adipose fat and blood glucose from the liver, and are a major component of human skin oils. (Wikipedia) De novo biosynthesis of triglycerides is also known as the phosphatidic acid pathway, and it is mainly associated with the liver and adipose tissue. All membrane-localized enzymes are coloured dark green in the image. First, dihydroxyacetone phosphate (or glycerone phosphate) from glycolysis is used by the cytosolic enzyme glycerol-3-phosphate dehydrogenase [NAD(+)] to synthesize sn-glycerol 3-phosphate. Second, the mitochondrial outer membrane enzyme glycerol-3-phosphate acyltransferase esterifies an acyl-group to the sn-1 position of sn-glycerol 3-phosphate to form 1-acyl-sn-glycerol 3-phosphate (lysophosphatidic acid or LPA). The next three steps are localized to the endoplasmic reticulum membrane. The enzyme 1-acyl-sn-glycerol-3-phosphate acyltransferase converts LPA into phosphatidic acid (1,2-diacyl-sn-glycerol 3-phosphate) by esterifying an acyl-group to the sn-2 position of the glycerol backbone. Next, magnesium-dependent phosphatidate phosphatase catalyzes the conversion of phosphatidic acid into diacylglycerol. Last, the enzyme diacylglycerol O-acyltransferase synthesizes triacylglycerol from diacylglycerol and a fatty acyl-CoA.

Reactions
1. NADH + Dihydroxyacetone phosphate + Hydrogen Ion => NAD + Glycerol 3-phosphate; catalysed by Glycerol-3-phosphate dehydrogenase [NAD(+)], cytoplasmic (GPD1)
2. Stearoyl-CoA + Glycerol 3-phosphate => Coenzyme A + LPA(18:0/0:0); catalysed by Glycerol-3-phosphate acyltransferase 1, mitochondrial (GPAM)
3. Clupanodonoyl-CoA + LPA(18:0/0:0) => Coenzyme A + PA(18:0/22:5(7Z,10Z,13Z,16Z,19Z)); catalysed by 1-acyl-sn-glycerol-3-phosphate acyltransferase alpha (AGPAT1)
4. PA(18:0/22:5(7Z,10Z,13Z,16Z,19Z)) + Water => Phosphate + DG(18:0/22:5(7Z,10Z,13Z,16Z,19Z)/0:0); catalysed by Phosphatidate phosphatase LPIN1 (LPIN1)
5. DG(18:0/22:5(7Z,10Z,13Z,16Z,19Z)/0:0) + Adrenoyl-CoA => TG(18:0/22:5(7Z,10Z,13Z,16Z,19Z)/22:4(7Z,10Z,13Z,16Z)) + Coenzyme A; catalysed by Diacylglycerol O-acyltransferase 1 (DGAT1)

Linked pathways
Glycolysis via Dihydroxyacetone phosphate

Proteins
Glycerol-3-phosphate acyltransferase 1, mitochondrial (GPAM, Q9HCL2); Glycerol-3-phosphate dehydrogenase [NAD(+)], cytoplasmic (GPD1, P21695); 1-acyl-sn-glycerol-3-phosphate acyltransferase alpha (AGPAT1, Q99943); Diacylglycerol O-acyltransferase 1 (DGAT1, O75907); Phosphatidate phosphatase LPIN1 (LPIN1, Q14693)

Metabolites
Adrenoyl-CoA; Clupanodonoyl-CoA; Coenzyme A; DG(18:0/22:5(7Z,10Z,13Z,16Z,19Z)/0:0); Dihydroxyacetone phosphate; Glycerol 3-phosphate; Hydrogen Ion; LPA(18:0/0:0); NAD; NADH; PA(18:0/22:5(7Z,10Z,13Z,16Z,19Z)); Phosphate; Stearoyl-CoA; TG(18:0/22:5(7Z,10Z,13Z,16Z,19Z)/22:4(7Z,10Z,13Z,16Z)); Water

References
PMID 18238778, PMID 21873652, PMID 16214399, PMID 8944226, PMID 24549054, PMID 7772607, PMID 14702039, PMID 17974005